EMBL GEMs Brochothrix thermosphacta DSM 20171 FSL F6 1036: Carbohydrates and related molecules
Organism: Brochothrix thermosphacta DSM 20171 FSL F6 1036
12 reactions and 12 genes.
The model file names no subsystems; reactions are grouped by the subsystem or pathway that their identifiers have in BiGG, VMH, KEGG or MetaCyc, so a group may be only a fragment of its pathway.

1. Arabinose reductase (ARABRr), EC 1.1.1.2, 1.1.1.21
   L-Arabinose + H+ + Nicotinamide adenine dinucleotide phosphate - reduced ⇌ Nicotinamide adenine dinucleotide phosphate + L Arabinitol  (cytosol)
   Genes: WP_029091823.1

2. Beta glucosidase  cellobiose (BG_CELLB), EC 3.2.1.21, 3.2.1.74
   H2O + Cellobiose → 2 D-Glucose  (extracellular space)
   Genes: WP_029091052.1

3. Beta glucosidase  methyl alpha D glucoside (BG_MADG), EC 3.2.1.21
   H2O + Alpha Methyl D glucoside → D-Glucose + Methanol  (extracellular space)
   Genes: WP_029091052.1

4. Beta glucosidase (BG_MBDG), EC 3.2.1.21
   H2O + Beta Methylglucoside → D-Glucose + Methanol  (extracellular space)
   Genes: WP_029091052.1

5. Glyoxalate carboligase (GLXCBL), EC 4.1.1.47
   2 Glyoxylate + H+ → CO2 + 2 Hydroxy 3 oxopropanoate  (cytosol)

6. 2 hydroxy 3 oxopropionate reductase  NAD (HOXPRx), EC 1.1.1, 1.1.1.60
   (R)-Glycerate + Nicotinamide adenine dinucleotide ⇌ H+ + Nicotinamide adenine dinucleotide - reduced + 2 Hydroxy 3 oxopropanoate  (cytosol)
   Genes: WP_029090618.1

7. Gluconokinase (GNKr), EC 2.7.1.12
   ATP + D Gluconate → 6-Phospho-D-gluconate + ADP + H+  (cytosol)
   Genes: WP_029090716.1

8. Inositol catabolic reactions  lumped (INSCR)
   ATP + 2-Inosose → ADP + Dihydroxyacetone phosphate + 2 H+ + Malonate semialdehyde  (cytosol)
   Genes: WP_029092505.1 and WP_029092510.1 and iolD [WP_029092511_1] and iolC [WP_029092512_1] and iolB [WP_029092513_1]

9. Methyl cis aconitase (MCA)
   2-Methylcitrate ⇌ Methylisocitrate  (cytosol)

10. Maltodextrin glucosidase  dextrin (MLTG6)
   2 H2O + Dextrin → 2 D-Glucose  (cytosol)
   Genes: WP_051457207.1

11. B phosphoglucomutase (PGMT_B), EC 5.4.2.6
   Beta D glucose 6 phosphate ⇌ Beta D Glucose 1 phosphate  (cytosol)
   Genes: pgmB [WP_029092161_1]

12. Salicin 6 phosphate glucohydrolase (S6PG), EC 3.2.1.86
   H2O + Salicin 6-phosphate → D-Glucose 6-phosphate + 2 Hydroxymethyl phenol  (cytosol)
   Genes: WP_029092615.1

Genes: WP_029091823.1, WP_029091052.1, WP_029090716.1, WP_029090618.1, WP_029092505.1, WP_029092510.1, iolD, iolC, iolB, WP_051457207.1, pgmB, WP_029092615.1